GCA_900637515.1 (dienerlab/2026_strain_course): vanillin and vanillate degradation II
Organism: an organism or community that the file does not name
3 reactions and 1 gene.

reaction | equation | compartment | EC | gene rule | PMID
rxn03969_c0: vanillin:NAD oxidoreductase | H2O + NAD + Vanillin → 2 H+ + NADH + Vanillate | cytosol | 1.2.1.67 | LR134375_1_1434 | -
rxn10902_c0: G6PDH1 | NAD + D-glucose-6-phosphate → H+ + NADH + 6-phospho-D-glucono-1-5-lactone | cytosol | 1.2.1.67 | - | -
rxn12681_c0: Vanillin: NAD oxidoreductase (34dhbald) | H2O + NAD + Protocatechualdehyde ⇌ H+ + NADH + Protocatechuate | cytosol | 1.2.1.67 | LR134375_1_1434 | -